Organism: Saccharomyces cerevisiae S288C
Source: YMDB

## Proteins
Probable 1-acyl-sn-glycerol-3-phosphate acyltransferase (SLC1, YDL052C, P33333); Glycerol-3-phosphate O-acyltransferase 1 (GPT1, YBL011W, P32784); Glycerol-3-phosphate O-acyltransferase 2 (GPT2, YKR067W, P36148); Lysophospholipid acyltransferase (ALE1, YOR175C, Q08548); CDP-diacylglycerol--glycerol-3-phosphate 3-phosphatidyltransferase (PGS1, YCL004W, P25578); Phosphatidate cytidylyltransferase (CDS1, YBR029C, P38221); Cardiolipin synthase (CRD1, YDL142C, Q07560); Lipase 5 (TGL5, YOR081C, Q12043); Lipase 4 (TGL4, YKR089C, P36165); Phosphatidylglycerophosphatase GEP4, mitochondrial (GEP4, YHR100C, P38812); Taz1p (N1NWI7); Cld1p (N1P9W4); Mitochondrial distribution and morphology protein 35 (MDM35, YKL053C-A, O60200); Mitochondrial distribution and morphology protein 10 (MDM10, YAL010C, P18409); Maintenance of mitochondrial morphology protein 1 (MMM1, YLL006W, P41800); Mitochondrial distribution and morphology protein 34 (MDM34, YGL219C, P53083); Phosphatidate cytidylyltransferase, mitochondrial (TAM41, YGR046W, P53230); Protein UPS1, mitochondrial (UPS1, YLR193C, Q05776); Lysophosphatidic acid:oleoyl-CoA acyltransferase 1 (LOA1, YPR139C, Q06508); Mitochondrial distribution and morphology protein 12 (MDM12, YOL009C, Q92328)

## Metabolites
Coenzyme A; Glycerol 3-phosphate; Pyrophosphate; LPA(16:0/0:0); Cytidine triphosphate; Palmityl-CoA; Dihydroxyacetone phosphate; Cytidine monophosphate; NADPH; NADP; hexadec-2-enoyl-CoA; palmitoyl-CoA; hydron; water; phosphate; PA(16:0/16:1(9Z)); CL(16:1(11Z)/16:1(9Z)/18:0/22:1(9Z)); 1-MLCL(0:0/16:0/16:0/16:0); 2-MLCL(16:0/16:0/16:0/0:0); CDP-DG(16:1(11Z)/16:1(9Z)); CDP-DG(18:0/22:1(9Z)); PA(16:1(11Z)/16:1(9Z)); PGP(16:1(11Z)/16:1(9Z)); PG(16:1(11Z)/16:1(9Z)); Glycerone phosphate

## Reactions of these enzymes among the pathway's metabolites
1. PA(16:1(11Z)/16:1(9Z)) + Hydrogen Ion + Cytidine triphosphate => Pyrophosphate + CDP-DG(16:1(11Z)/16:1(9Z)); enzyme: Phosphatidate cytidylyltransferase (CDS1), Phosphatidate cytidylyltransferase, mitochondrial (TAM41)
2. CDP-DG(16:1(11Z)/16:1(9Z)) + Glycerol 3-phosphate => PGP(16:1(11Z)/16:1(9Z)) + Hydrogen Ion + Cytidine monophosphate; enzyme: CDP-diacylglycerol--glycerol-3-phosphate 3-phosphatidyltransferase (PGS1)
3. PGP(16:1(11Z)/16:1(9Z)) + Water => Phosphate + PG(16:1(11Z)/16:1(9Z)); enzyme: Phosphatidylglycerophosphatase GEP4, mitochondrial (GEP4)
4. PG(16:1(11Z)/16:1(9Z)) + CDP-DG(18:0/22:1(9Z)) => Cytidine monophosphate + Hydrogen Ion + CL(16:1(11Z)/16:1(9Z)/18:0/22:1(9Z)); enzyme: Cardiolipin synthase (CRD1)
5. CL(16:1(11Z)/16:1(9Z)/18:0/22:1(9Z)) => 1-MLCL(0:0/16:0/16:0/16:0); enzyme: Cld1p (N1P9W4)
6. 2-MLCL(16:0/16:0/16:0/0:0) => CL(16:1(11Z)/16:1(9Z)/18:0/22:1(9Z)); enzyme: Taz1p (N1NWI7)

Pathway: Cardiolipin Biosynthesis CL(16:1(11Z)/16:1(9Z)/18:0/22:1(9Z)) (PW012715)